A KEGG organism pathway
Organism: Dolichospermum sp. DET69 (Prokaryotes > Bacteria > Cyanobacteriota > Dolichospermum)
Projected from a reference pathway through KEGG orthologs, so not all of it need apply to this organism.
Only part of this genome's gene assignments is listed here.

[Genes]
  EZY12_08955: 3-deoxy-7-phosphoheptulonate synthase [K01626; EC 2.5.1.54]
  trpE (EZY12_06495): anthranilate synthase component I [K01657; EC 4.1.3.27]
  secA (EZY12_05245): preprotein translocase subunit SecA [K03070; EC 7.4.2.8]
  secE (EZY12_07605): preprotein translocase subunit SecE [K03073]
  secG (EZY12_11655): preprotein translocase subunit SecG [K03075]
  secY (EZY12_11085): preprotein translocase subunit SecY [K03076]
  ffh (EZY12_00270): signal recognition particle subunit SRP54 [K03106; EC 3.6.5.4]
  ftsY (EZY12_12810): fused signal recognition particle receptor [K03110]
  yidC (EZY12_04155): YidC/Oxa1 family membrane protein insertase [K03217]
  ribD (EZY12_16595): diaminohydroxyphosphoribosylaminopyrimidine deaminase / 5-amino-6-(5-phosphoribosylamino)uracil reductase [K11752; EC 3.5.4.26, 1.1.1.193]
  EZY12_03435: peptidase S8 [K14645; EC 3.4.21.-]

This pathway is Quorum sensing - Dolichospermum sp. DET69.
KEGG pathway dot02024
Class: Cellular Processes > Cellular community - prokaryotes
